Model Exported from COBRA Toolbox (hongzhonglu/yeast_GEM_multi_omics_analysis): Terpenoid backbone biosynthesis
Organism: Saccharomyces cerevisiae S288C
23 reactions and 10 genes.

1. cis-prenyltransferase step 01 (r_0281)
   farnesyl diphosphate + isopentenyl diphosphate => diphosphate + geranylgeranyl diphosphate  (cytoplasm)
   Genes: RER2 or SRT1

2. cis-prenyltransferase step 03 (r_0283)
   isopentenyl diphosphate + pentaprenyl diphosphate => diphosphate + hexaprenyl diphosphate  (cytoplasm)
   Genes: RER2 or SRT1

3. cis-prenyltransferase step 04 (r_0284)
   hexaprenyl diphosphate + isopentenyl diphosphate => diphosphate + heptaprenyl diphosphate  (cytoplasm)
   Genes: RER2 or SRT1

4. cis-prenyltransferase step 05 (r_0285)
   heptaprenyl diphosphate + isopentenyl diphosphate => diphosphate + octaprenyl diphosphate  (cytoplasm)
   Genes: RER2 or SRT1

5. cis-prenyltransferase step 06 (r_0286)
   isopentenyl diphosphate + octaprenyl diphosphate => diphosphate + nonaprenyl diphosphate  (cytoplasm)
   Genes: RER2 or SRT1

6. cis-prenyltransferase step 07 (r_0287)
   isopentenyl diphosphate + nonaprenyl diphosphate => decaprenyl diphosphate + diphosphate  (cytoplasm)
   Genes: RER2 or SRT1

7. cis-prenyltransferase step 08 (r_0288)
   decaprenyl diphosphate + isopentenyl diphosphate => diphosphate + undecaprenyl diphosphate  (cytoplasm)
   Genes: RER2 or SRT1

8. cis-prenyltransferase step 09 (r_0289)
   isopentenyl diphosphate + undecaprenyl diphosphate => diphosphate + dodecaprenyl diphosphate  (cytoplasm)
   Genes: RER2 or SRT1

9. cis-prenyltransferase step 10 (r_0290)
   dodecaprenyl diphosphate + isopentenyl diphosphate => diphosphate + tridecaprenyl diphosphate  (cytoplasm)
   Genes: RER2 or SRT1

10. cis-prenyltransferase step 11 (r_0291)
   isopentenyl diphosphate + tridecaprenyl diphosphate => diphosphate + tetradecaprenyl diphosphate  (cytoplasm)
   Genes: RER2 or SRT1

11. cis-prenyltransferase step 12 (r_0292)
   isopentenyl diphosphate + tetradecaprenyl diphosphate => diphosphate + pentadecaprenyl diphosphate  (cytoplasm)
   Genes: RER2 or SRT1

12. cis-prenyltransferase step 13 (r_0293)
   isopentenyl diphosphate + pentadecaprenyl diphosphate => diphosphate + hexadecaprenyl diphosphate  (cytoplasm)
   Genes: RER2 or SRT1

13. hydroxymethylglutaryl CoA reductase (r_0558)
   3-hydroxy-3-methylglutaryl-CoA + 2 H+ + 2 NADPH => (R)-mevalonate + CoA + 2 NADP(+)  (cytoplasm)
   Genes: HMG2 or HMG1
   Note: alternative MetaNetX ID MNXR100659 (PR #220)

14. mevalonate kinase (atp) (r_0735)
   (R)-mevalonate + ATP => (R)-5-phosphomevalonic acid + ADP + H+  (cytoplasm)
   Genes: ERG12

15. phosphomevalonate kinase (r_0904)
   (R)-5-phosphomevalonic acid + ATP => (R)-5-diphosphomevalonic acid + ADP  (cytoplasm)
   Genes: ERG8

16. mevalonate pyrophoshate decarboxylase (r_0739)
   (R)-5-diphosphomevalonic acid + ATP => ADP + CO2 + isopentenyl diphosphate + phosphate  (cytoplasm)
   Genes: MVD1

17. dimethylallyltranstransferase (r_0355)
   isopentenyl diphosphate + prenyl diphosphate(3-) => diphosphate + geranyl diphosphate  (cytoplasm)
   Genes: ERG20

18. geranyltranstransferase (r_0462)
   geranyl diphosphate + isopentenyl diphosphate => farnesyl diphosphate + diphosphate  (cytoplasm)
   Genes: ERG20

19. isopentenyl-diphosphate D-isomerase (r_0667)
   isopentenyl diphosphate <=> prenyl diphosphate(3-)  (cytoplasm)
   Genes: IDI1

20. mevalonate kinase (ctp) (r_0736)
   (R)-mevalonate + CTP => (R)-5-phosphomevalonic acid + CDP + H+  (cytoplasm)
   Genes: ERG12

21. mevalonate kinase (gtp) (r_0737)
   (R)-mevalonate + GTP => (R)-5-phosphomevalonic acid + GDP + H+  (cytoplasm)
   Genes: ERG12

22. mevalonate kinase (UTP) (r_0738)
   (R)-mevalonate + UTP => (R)-5-phosphomevalonic acid + H+ + UDP  (cytoplasm)
   Genes: ERG12

23. hydroxymethylglutaryl CoA synthase (r_0560)
   acetoacetyl-CoA + acetyl-CoA + H2O => 3-hydroxy-3-methylglutaryl-CoA + CoA + H+  (cytoplasm)
   Genes: ERG13